One subsystem of GCA_029023785.1 (dienerlab/2026_strain_course), a genome-scale metabolic model of an organism or community that the file does not name: 19 reactions and 4 genes.

reaction | equation | compartment | EC | gene rule | PMID
Adenosine ribohydrolase | H2O + Adenosine => Adenine + D-Ribose | cytosol | 3.2.2.1 | CP118955_1_682 | -
Xanthosine ribohydrolase | H2O + Xanthosine <=> D-Ribose + XAN | cytosol | 3.2.2.1 | CP118955_1_682 | -
N-D-ribosylpurine ribohydrolase | H2O + Nebularine <=> D-Ribose + Purine | cytosol | 3.2.2.1 | CP118955_1_682 | -
N-D-ribosylpurine ribohydrolase | H2O + Nebularine <=> Purine + beta-D-Ribofuranose | cytosol | 3.2.2.1 | CP118955_1_682 | -
Adenosine ribohydrolase | H2O + Adenosine <=> Adenine + beta-D-Ribofuranose | cytosol | 3.2.2.1 | CP118955_1_682 | -
AMP:diphosphate phospho-D-ribosyltransferase | PRPP + Adenine => PPi + H+ + AMP | cytosol | 2.4.2.7 | CP118955_1_1345 or CP118955_1_2219 | -
Guanosine ribohydrolase | H2O + Guanosine <=> Guanine + beta-D-Ribofuranose | cytosol | 3.2.2.1 | CP118955_1_682 | -
GMP:diphosphate 5-phospho-alpha-D-ribosyltransferase | PRPP + Guanine => PPi + H+ + GMP | cytosol | 2.4.2.7 | CP118955_1_1345 or CP118955_1_2219 | -
Inosine ribohydrolase | H2O + Inosine <=> HYXN + beta-D-Ribofuranose | cytosol | 3.2.2.1 | CP118955_1_682 | -
IMP:diphosphate phospho-D-ribosyltransferase | PRPP + HYXN => PPi + H+ + IMP | cytosol | 2.4.2.8 | CP118955_1_2219 | -
Xanthosine ribohydrolase | H2O + Xanthosine <=> XAN + beta-D-Ribofuranose | cytosol | 3.2.2.1 | CP118955_1_682 | -
XMP:pyrophosphate phosphoribosyltransferase | PRPP + XAN => PPi + H+ + XMP | cytosol | 2.4.2.22 | CP118955_1_1460 or CP118955_1_2219 | -
N-Ribosylnicotinamide ribohydrolase | H2O + N-Ribosylnicotinamide => H+ + D-Ribose + Nicotinamide | cytosol | 3.2.2.1 | CP118955_1_682 | -
Guanosine ribohydrolase | H2O + Guanosine => D-Ribose + Guanine | cytosol | 3.2.2.1 | CP118955_1_682 | -
Inosine ribohydrolase | H2O + Inosine => D-Ribose + HYXN | cytosol | 3.2.2.1 | CP118955_1_682 | -
6-thioinosine 5'-monophosphate:diphosphate phospho-D-ribosyltransferase | PRPP + Mercaptopurine <=> PPi + 6-Thioinosine 5'-monophosphate | cytosol | 2.4.2.8 | CP118955_1_2219 | -
6-methylthiopurine 5'-monophosphate ribonucleotide:diphosphate phospho-D-ribosyltransferase | PRPP + 6-Methylmercaptopurine => PPi + 6-Methylthioinosine-5'-monophosphate | cytosol | 2.4.2.8 | CP118955_1_2219 | -
6-thioguanosine monophosphate:diphosphate phospho-D-ribosyltransferase | PRPP + Thioguanine <=> PPi + 6-Thioguanosine monophosphate | cytosol | 2.4.2.8 | CP118955_1_2219 | -
N-ribosylnicotinamide ribohydrolase | H2O + N-Ribosylnicotinamide => H+ + Nicotinamide + beta-D-Ribofuranose | cytosol | 3.2.2.1 | CP118955_1_682 | -

Subsystem: guanine and guanosine salvage II